# Fluorobenzoate degradation - Vibrio sp. STUT-A11
KEGG pathway vib00364
Organism: Vibrio sp. STUT-A11 (Prokaryotes > Bacteria > other Gammaproteobacteria > Vibrio)
Projected from a reference pathway through KEGG orthologs, so not all of it need apply to this organism.
Only part of this genome's gene assignments is listed here.
Class: Metabolism > Xenobiotics biodegradation and metabolism

## Reactions
* 2-Fluorobenzoate => 2-Fluorocyclohexadiene-cis,cis-1,2-diol-1-carboxylate. 2-Fluorobenzoate + NADH + H+ + Oxygen <=> 2-Fluorocyclohexadiene-cis,cis-1,2-diol-1-carboxylate + NAD+ (R08100, EC 1.14.12.10). Catalysed by benzoate/toluate 1,2-dioxygenase reductase component: VspSTUT11_38630.
* 2-Fluorobenzoate => 6-Fluorocyclohexadiene-cis,cis-1,2-diol-1-carboxylate. 2-Fluorobenzoate + NADH + H+ + Oxygen <=> 6-Fluorocyclohexadiene-cis,cis-1,2-diol-1-carboxylate + NAD+ (R08101, EC 1.14.12.10). Catalysed by benzoate/toluate 1,2-dioxygenase reductase component: VspSTUT11_38630.
* 3-Fluorocatechol => 2-Fluoro-cis,cis-muconate. 3-Fluorocatechol + Oxygen <=> 2-Fluoro-cis,cis-muconate (R08114, EC 1.13.11.1). Catalysed by catechol 1,2-dioxygenase: catA (VspSTUT11_38600).
* 4-Fluorocatechol => 3-Fluoro-cis,cis-muconate. 4-Fluorocatechol + Oxygen <=> 3-Fluoro-cis,cis-muconate (R08115, EC 1.13.11.1). Catalysed by catechol 1,2-dioxygenase: catA.
* 3-Fluorobenzoate => 3-Fluorocyclohexadiene-cis,cis-1,2-diol-1-carboxylate. 3-Fluorobenzoate + NADH + Oxygen + H+ <=> 3-Fluorocyclohexadiene-cis,cis-1,2-diol-1-carboxylate + NAD+ (R08108, EC 1.14.12.10). Catalysed by benzoate/toluate 1,2-dioxygenase reductase component: VspSTUT11_38630.
* 3-Fluorocyclohexadiene-cis,cis-1,2-diol-1-carboxylate => 3-Fluorocatechol. 3-Fluorocyclohexadiene-cis,cis-1,2-diol-1-carboxylate + NAD+ <=> 3-Fluorocatechol + NADH + CO2 + H+ (R08111, EC 1.3.1.25). Catalysed by dihydroxycyclohexadiene carboxylate dehydrogenase: benD (VspSTUT11_38640).
* 3-Fluorobenzoate => 5-Fluorocyclohexadiene-cis,cis-1,2-diol-1-carboxylate. 3-Fluorobenzoate + NADH + H+ + Oxygen <=> 5-Fluorocyclohexadiene-cis,cis-1,2-diol-1-carboxylate + NAD+ (R08109, EC 1.14.12.10). Catalysed by benzoate/toluate 1,2-dioxygenase reductase component: VspSTUT11_38630.
* 5-Fluorocyclohexadiene-cis,cis-1,2-diol-1-carboxylate => 4-Fluorocatechol. 5-Fluorocyclohexadiene-cis,cis-1,2-diol-1-carboxylate + NAD+ <=> 4-Fluorocatechol + NADH + CO2 + H+ (R08112, EC 1.3.1.25). Catalysed by dihydroxycyclohexadiene carboxylate dehydrogenase: benD.
* 4-Fluorobenzoate => 4-Fluorocyclohexadiene-cis,cis-1,2-diol-1-carboxylate. 4-Fluorobenzoate + NADH + H+ + Oxygen <=> 4-Fluorocyclohexadiene-cis,cis-1,2-diol-1-carboxylate + NAD+ (R08110, EC 1.14.12.10). Catalysed by benzoate/toluate 1,2-dioxygenase reductase component: VspSTUT11_38630.
* 4-Fluorocyclohexadiene-cis,cis-1,2-diol-1-carboxylate => 4-Fluorocatechol. 4-Fluorocyclohexadiene-cis,cis-1,2-diol-1-carboxylate + NAD+ <=> 4-Fluorocatechol + NADH + CO2 + H+ (R08113, EC 1.3.1.25). Catalysed by dihydroxycyclohexadiene carboxylate dehydrogenase: benD.
